CL_bin_17_pep (JianfengLiu1/Biohydrogen_GEMs_iMeta): Oxidative Phosphorylation
Organism: an organism or community that the file does not name
6 reactions and 3 genes.
The model file names no subsystems; reactions are grouped by the subsystem or pathway that their identifiers have in BiGG, VMH, KEGG or MetaCyc, so a group may be only a fragment of its pathway.

1. NADH dehydrogenase (ubiquinone-8 )
   H+ + NADH + Ubiquinone-8 -> NAD+ + Ubiquinol-8  (cytosol)
   Genes: CL_bin_17_GM001090

2. Thioredoxin reductase (NADPH), EC 1.6.4.5, 1.8.1.9
   H+ + NADPH + Oxidized thioredoxin -> NADP+ + Reduced thioredoxin  (cytosol)
   Genes: CL_bin_17_GM000185

3. Dimethyl sulfoxide reductase (Menaquinol 8) (periplasm)
   Dimethyl sulfoxide [periplasm] + Menaquinol 8 [cytosol] -> Dimethyl sulfide [periplasm] + H2O [periplasm] + Menaquinone 8 [cytosol]
   Genes: CL_bin_17_GM000443

4. NADH dehydrogenase (menaquinone-8 & 0 protons)
   H+ + Menaquinone 8 + NADH -> Menaquinol 8 + NAD+  (cytosol)
   Genes: CL_bin_17_GM001090

5. Dimethyl sulfoxide reductase (Demethylmenaquinol 8) (periplasm)
   2-Demethylmenaquinol 8 [cytosol] + Dimethyl sulfoxide [periplasm] -> 2-Demethylmenaquinone 8 [cytosol] + Dimethyl sulfide [periplasm] + H2O [periplasm]
   Genes: CL_bin_17_GM000443

6. NADH dehydrogenase (demethylmenaquinone-8 & 0 protons)
   2-Demethylmenaquinone 8 + H+ + NADH -> 2-Demethylmenaquinol 8 + NAD+  (cytosol)
   Genes: CL_bin_17_GM001090

Genes: CL_bin_17_GM000443, CL_bin_17_GM001090, CL_bin_17_GM000185